EMBL GEMs Prevotella aurantiaca JCM 15754: Transport, extracellular
Organism: Prevotella aurantiaca JCM 15754
33 reactions and 5 genes.
The model file names no subsystems; reactions are grouped by the subsystem or pathway that their identifiers have in BiGG, VMH, KEGG or MetaCyc, so a group may be only a fragment of its pathway.

reaction | equation | compartment | EC | gene rule | PMID
Acetaldehyde reversible transport | Acetaldehyde [extracellular space] <-> Acetaldehyde [cytosol] | several | - | none (spontaneous) | -
Adenine transport in via proton symport | Adenine [extracellular space] + H+ [extracellular space] -> Adenine [cytosol] + H+ [cytosol] | several | - | WP_025001042.1 | -
L arganine reversible transport via proton symport | L-Arginine [extracellular space] + H+ [extracellular space] -> L-Arginine [cytosol] + H+ [cytosol] | several | - | - | -
L-asparate transport via proton symport (3 H) | L-Aspartate [extracellular space] + 3 H+ [extracellular space] -> L-Aspartate [cytosol] + 3 H+ [cytosol] | several | - | HXN26_RS10550 [WP_025001081_1] | -
Benzoate transport (diffusion) | Benzoate [extracellular space] <-> Benzoate [cytosol] | several | - | none (spontaneous) | -
CO2 transporter via diffusion | CO2 [extracellular space] <-> CO2 [cytosol] | several | - | none (spontaneous) | -
Deoxyadenosine transport in via proton symport | Deoxyadenosine [extracellular space] + H+ [extracellular space] -> Deoxyadenosine [cytosol] + H+ [cytosol] | several | - | WP_025001161.1 | -
Deoxycytidine transport in via proton symport | Deoxycytidine [extracellular space] + H+ [extracellular space] -> Deoxycytidine [cytosol] + H+ [cytosol] | several | - | WP_025001161.1 | -
Deoxyguanosine transport in via proton symport | Deoxyguanosine [extracellular space] + H+ [extracellular space] -> Deoxyguanosine [cytosol] + H+ [cytosol] | several | - | WP_025001161.1 | -
Deoxyinosine transport in via proton symport | Deoxyinosine [extracellular space] + H+ [extracellular space] -> Deoxyinosine [cytosol] + H+ [cytosol] | several | - | WP_025001161.1 | -
D lactate transport via proton symport | H+ [extracellular space] + D-Lactate [extracellular space] <-> H+ [cytosol] + D-Lactate [cytosol] | several | - | - | -
Deoxyuridine transport in via proton symport | Deoxyuridine [extracellular space] + H+ [extracellular space] -> Deoxyuridine [cytosol] + H+ [cytosol] | several | - | WP_025001161.1 | -
Ethanol reversible transport | Ethanol [extracellular space] <-> Ethanol [cytosol] | several | - | - | -
Fumarate transport via proton symport (3 H) | Fumarate [extracellular space] + 3 H+ [extracellular space] -> Fumarate [cytosol] + 3 H+ [cytosol] | several | - | HXN26_RS10550 [WP_025001081_1] | -
D-glucose transport in via proton symport | D-Glucose [extracellular space] + H+ [extracellular space] -> D-Glucose [cytosol] + H+ [cytosol] | several | - | WP_025000287.1 | -
Glycolate transport via proton symport, reversible | Glycolate [extracellular space] + H+ [extracellular space] <-> Glycolate [cytosol] + H+ [cytosol] | several | - | - | -
Glycerol transport via channel | Glycerol [cytosol] <-> Glycerol [extracellular space] | several | - | - | -
Guanosine transport in via proton symport | Guanosine [extracellular space] + H+ [extracellular space] -> Guanosine [cytosol] + H+ [cytosol] | several | - | WP_025001161.1 | -
Guanine reversible transport via proton symport | Guanine [extracellular space] + H+ [extracellular space] -> Guanine [cytosol] + H+ [cytosol] | several | - | WP_025001042.1 | -
H2O transport via diffusion | H2O [extracellular space] <-> H2O [cytosol] | several | - | none (spontaneous) | -
H2St | Hydrogen sulfide [extracellular space] <-> Hydrogen sulfide [cytosol] | several | - | none (spontaneous) | -
Hypoxanthine transport | Hypoxanthine [extracellular space] <-> Hypoxanthine [cytosol] | several | - | - | -
Potassium reversible transport  via proton symport | H+ [extracellular space] + Potassium [extracellular space] -> H+ [cytosol] + Potassium [cytosol] | several | - | WP_024999815.1 | -
Malate transport via proton symport (3 H) | 3 H+ [extracellular space] + L-Malate [extracellular space] -> 3 H+ [cytosol] + L-Malate [cytosol] | several | - | HXN26_RS10550 [WP_025001081_1] | -
Methanol diffusion | Methanol [extracellular space] <-> Methanol [cytosol] | several | - | - | -
Ammonia reversible transport | Ammonium [extracellular space] <-> Ammonium [cytosol] | several | - | none (spontaneous) | -
O2 transport  diffusion | O2 [extracellular space] <-> O2 [cytosol] | several | - | none (spontaneous) | -
SO4t4 2 | 2 Sodium [extracellular space] + Sulfate [extracellular space] -> 2 Sodium [cytosol] + Sulfate [cytosol] | several | - | - | -
Spermidine transport out via proton antiport | Spermidine [cytosol] + H+ [extracellular space] -> H+ [cytosol] + Spermidine [extracellular space] | several | - | - | -
Succintate transport via proton symport (3 H) | 3 H+ [extracellular space] + Succinate [extracellular space] -> 3 H+ [cytosol] + Succinate [cytosol] | several | - | HXN26_RS10550 [WP_025001081_1] | -
Succinate transport via proton symport | H+ [extracellular space] + Succinate [extracellular space] <-> H+ [cytosol] + Succinate [cytosol] | several | - | HXN26_RS10550 [WP_025001081_1] | -
Uridine transport in via proton symport | H+ [extracellular space] + Uridine [extracellular space] -> H+ [cytosol] + Uridine [cytosol] | several | - | WP_025001161.1 | -
Xanthosine transport in via proton symport | H+ [extracellular space] + Xanthosine [extracellular space] <-> H+ [cytosol] + Xanthosine [cytosol] | several | - | WP_025001161.1 | -